One subsystem of model_modified (SysBioChalmers/EnzymeConstrained_humanModels), a genome-scale metabolic model of Homo sapiens: 20 reactions and 24 genes.

1. HMR_0001, EC 3.1.1.34, 3.1.1.23
   chylomicron -> chylomicron remnant + 77243 TAG-chylomicron pool  (extracellular)
   Genes: MGLL or ABHD12 or SDC1 or HSPG2 or ABHD6 or GPIHBP1
   Evidence: PMID 3942763, 1279089, 5057882, 8728311, 16200213

2. Triacylglycerol Lipase, EC 3.1.1.3
   1,2-diacylglycerol-chylomicron pool + H2O -> 1-acylglycerol-chylomicron pool + fatty acid-chylomicron pool  (extracellular)
   Genes: PNPLA4 or LIPE or PNPLA3 or LIPG or DAGLA or DAGLB or PNPLA2 or PNLIPRP2

3. HMR_0005, EC 3.1.1.23
   1-acylglycerol-chylomicron pool + H2O -> fatty acid-LD-TG1 pool + glycerol  (cytosol)
   Genes: MGLL or ABHD12 or ABHD6

4. HMR_0449, EC 1.1.5.3
   FAD + sn-glycerol-3-phosphate -> DHAP + FADH2  (mitochondria)
   Genes: GPD2
   Evidence: PMID 7821823, 8687421, 8163052

5. HMR_0668, EC 3.1.1.3
   1,2-diacylglycerol-LD-PI pool + H2O -> 1-acylglycerol-LD-PI pool + fatty acid-LD-PI pool  (cytosol)
   Genes: PNPLA4 or LIPE or PNPLA3 or LIPG or DAGLA or DAGLB or PNPLA2 or PNLIPRP2
   Evidence: PMID 11812220, 15224187

6. HMR_0683, EC 3.1.1.23
   1-acylglycerol-LD-PI pool + H2O -> fatty acid-LD-PI pool + glycerol  (cytosol)
   Genes: MGLL or ABHD12 or ABHD6
   Evidence: PMID 15272052, 8526865, 889853, 9341166

7. HMR_0669, EC 3.1.1.3
   1,2-diacylglycerol-LD-PC pool + H2O -> 1-acylglycerol-LD-PC pool + fatty acid-LD-PC pool  (cytosol)
   Genes: PNPLA4 or LIPE or PNPLA3 or LIPG or DAGLA or DAGLB or PNPLA2 or PNLIPRP2
   Evidence: PMID 11812220, 15224187

8. HMR_0680, EC 3.1.1.23
   1-acylglycerol-LD-PC pool + H2O -> fatty acid-LD-PC pool + glycerol  (cytosol)
   Genes: MGLL or ABHD12 or ABHD6
   Evidence: PMID 15272052, 8526865, 889853, 9341166

9. HMR_0670, EC 3.1.1.3
   1,2-diacylglycerol-LD-PE pool + H2O -> 1-acylglycerol-LD-PE pool + fatty acid-LD-PE pool  (cytosol)
   Genes: PNPLA4 or LIPE or PNPLA3 or LIPG or DAGLA or DAGLB or PNPLA2 or PNLIPRP2
   Evidence: PMID 11812220, 15224187

10. HMR_0681, EC 3.1.1.23
   1-acylglycerol-LD-PE pool + H2O -> fatty acid-LD-PE pool + glycerol  (cytosol)
   Genes: MGLL or ABHD12 or ABHD6
   Evidence: PMID 15272052, 8526865, 889853, 9341166

11. HMR_0671, EC 3.1.1.3
   1,2-diacylglycerol-LD-PS pool + H2O -> 1-acylglycerol-LD-PS pool + fatty acid-LD-PS pool  (cytosol)
   Genes: PNPLA4 or LIPE or PNPLA3 or LIPG or DAGLA or DAGLB or PNPLA2 or PNLIPRP2
   Evidence: PMID 11812220, 15224187

12. HMR_0682, EC 3.1.1.23
   1-acylglycerol-LD-PS pool + H2O -> fatty acid-LD-PS pool + glycerol  (cytosol)
   Genes: MGLL or ABHD12 or ABHD6
   Evidence: PMID 15272052, 8526865, 889853, 9341166

13. Triacylglycerol Lipase, EC 3.1.1.3
   1,2-diacylglycerol-LD-SM pool + H2O -> 1-acylglycerol-LD-SM pool + fatty acid-LD-SM pool  (cytosol)
   Genes: PNPLA4 or LIPE or PNPLA3 or LIPG or DAGLA or DAGLB or PNPLA2 or PNLIPRP2
   Evidence: PMID 11812220, 15224187

14. HMR_0684, EC 3.1.1.23
   1-acylglycerol-LD-SM pool + H2O -> fatty acid-LD-SM pool + glycerol  (cytosol)
   Genes: MGLL or ABHD12 or ABHD6
   Evidence: PMID 15272052, 8526865, 889853, 9341166

15. HMR_7588, EC 2.3.1.42
   acyl-CoA-LD-TG2 pool + DHAP -> acylglycerone-phosphate + CoA  (cytosol)
   Genes: GNPAT

16. HMR_0604, EC 2.7.1.107
   1,2-diacylglycerol-LD-TAG pool + ATP -> ADP + H+ + phosphatidate-LD-TAG pool  (cytosol)
   Genes: DGKA or DGKD or DGKH or DGKQ or DGKZ or DGKK

17. HMR_0605, EC 2.3.1.20, 2.3.1.22
   1,2-diacylglycerol-LD-TAG pool + acyl-CoA-LD-TG3 pool -> CoA + TAG-LD pool  (cytosol)
   Genes: DGAT2 or DGAT1
   Evidence: PMID 9789033

18. HMR_0665, EC 3.1.1.3
   H2O + TAG-LD pool -> 1,2-diacylglycerol-LD-TAG pool + fatty acid-LD-TG3 pool  (cytosol)
   Genes: PNPLA4 or LIPE or PNPLA3 or LIPG or DAGLA or DAGLB or PNPLA2 or PNLIPRP2
   Evidence: PMID 11812220, 15224187

19. HMR_0667, EC 3.1.1.3
   1,2-diacylglycerol-LD-TAG pool + H2O -> 1-acylglycerol-LD-TG1 pool + fatty acid-LD-TG2 pool  (cytosol)
   Genes: PNPLA4 or LIPE or PNPLA3 or LIPG or DAGLA or DAGLB or PNPLA2 or PNLIPRP2
   Evidence: PMID 11812220, 15224187

20. HMR_0679, EC 3.1.1.23
   1-acylglycerol-LD-TG1 pool + H2O -> fatty acid-LD-TG1 pool + glycerol  (cytosol)
   Genes: MGLL or ABHD12 or ABHD6
   Evidence: PMID 15272052, 8526865, 889853, 9341166

Genes: MGLL, ABHD12, SDC1, HSPG2, ABHD6, GPIHBP1, PNPLA4, LIPE, PNPLA3, LIPG, DAGLA, DAGLB, PNPLA2, PNLIPRP2, GPD2, DGKA, DGKD, DGKH, DGKQ, DGKZ, DGKK, DGAT2, DGAT1, GNPAT

Subsystem: Acylglycerides metabolism